One subsystem of conversion (BioSystemsUM/merlinv4_paper), a genome-scale metabolic model of an organism or community that the file does not name: 128 reactions and 44 genes.
The model file names no subsystems; reactions are grouped by the subsystem or pathway that their identifiers have in BiGG, VMH, KEGG or MetaCyc, so a group may be only a fragment of its pathway.

- L-Leucine_C6H13NO2 [7] ⇌ L-Leucine_C6H13NO2 [3]. L-Leucine<=>L-Leucine, no gene assigned.
- H2O H2O_H2O [4] + ATP C10H12N5O13P3_C10H12N5O13P3 [4] + L-Leucine_C6H13NO2 [3] → Phosphate_HO4P [4] + L-Leucine_C6H13NO2 [4] + ADP C10H12N5O10P2_C10H12N5O10P2 [4] + H+_H [4]. ATPC10H12N5O13P3+H2OH2O+L-Leucine=>H++L-Leucine+Phosphate+ADPC10H12N5O10P2, encoded by SYNPCC7942_RS04215.
- 2 H2O H2O_H2O [6] + 0.0004 PSII D1 protein_R [8] + 1.9998 Plastoquinone_C53H80O2 [8] + 3.9996 H+_H [4] + 4 PSII reaction center P680, excited_C55H71MgN4O5 [8] → 4 PSII reaction center P680_C55H71MgN4O5 [8] + O2 O2_O2 [6] + 1.9998 Plastoquinol_C53H82O2 [8] + 0.0004 Damaged PSII D1 protein_R [8] + 4 H+_H [6]. H++PSIIreactioncenterP680,excited+H2OH2O+PSIID1protein+Plastoquinone=>H++DamagedPSIID1protein+PSIIreactioncenterP680+O2O2+Plastoquinol, encoded by SYNPCC7942_RS01140.
- 3 Phosphate_HO4P [4] + 3 ADP C10H12N5O10P2_C10H12N5O10P2 [4] + 13 H+_H [6] ⇌ 3 H2O H2O_H2O [4] + 3 ATP C10H12N5O13P3_C10H12N5O13P3 [4] + 10 H+_H [4]. H++Phosphate+ADPC10H12N5O10P2<=>H++ATPC10H12N5O13P3+H2OH2O, encoded by SYNPCC7942_RS01680.
- Plastoquinone_C53H80O2 [8] + Nicotinamide adenine dinucleotide - reduced_C21H27N7O14P2 [4] + H+_H [4] → Plastoquinol_C53H82O2 [8] + Nicotinamide adenine dinucleotide_C21H26N7O14P2 [4]. H++Nicotinamideadeninedinucleotide-reduced+Plastoquinone=>Nicotinamideadeninedinucleotide+Plastoquinol, encoded by SYNPCC7942_RS01005.
- O2 O2_O2 [4] + 2 Plastoquinol_C53H82O2 [8] + 4 H+_H [4] → 2 H2O H2O_H2O [4] + 2 Plastoquinone_C53H80O2 [8] + 4 H+_H [6]. H++O2O2+Plastoquinol=>H++H2OH2O+Plastoquinone, encoded by SYNPCC7942_RS08975.
- H2O H2O_H2O [4] + Plastoquinone_C53H80O2 [8] + L-Arginine_C6H15N4O2 [4] → Ammonium_H4N [4] + Plastoquinol_C53H82O2 [8] + 2-Oxoarginine_C6H11N3O3 [4]. L-Arginine+H2OH2O+Plastoquinone=>2-Oxoarginine+Ammonium+Plastoquinol, encoded by SYNPCC7942_RS01880.
- Plastoquinone_C53H80O2 [8] + Succinate_C4H4O4 [4] ⇌ Fumarate_C4H2O4 [4] + Plastoquinol_C53H82O2 [8]. Plastoquinone+Succinate<=>Fumarate+Plastoquinol, encoded by SYNPCC7942_RS01600.
- O2 O2_O2 [4] + 2 Plastoquinol_C53H82O2 [8] → 2 H2O H2O_H2O [4] + 2 Plastoquinone_C53H80O2 [8]. O2O2+Plastoquinol=>H2OH2O+Plastoquinone, no gene assigned.
- Plastoquinone_C53H80O2 [8] + (S)-Dihydroorotate_C5H5N2O4 [4] → Orotate C5H3N2O4_C5H3N2O4 [4] + Plastoquinol_C53H82O2 [8]. (S)-Dihydroorotate+Plastoquinone=>OrotateC5H3N2O4+Plastoquinol, encoded by SYNPCC7942_RS01475.
- 2 Plastocyanin(Cu2+)_R [6] + Plastoquinol_C53H82O2 [8] + 2 H+_H [4] → Plastoquinone_C53H80O2 [8] + 2 Plastocyanin(Cu+)_R [6] + 4 H+_H [6]. H++Plastocyanin(Cu2+)+Plastoquinol=>H++Plastocyanin(Cu+)+Plastoquinone, encoded by SYNPCC7942_RS00575.
- PSI reaction center P700, excited_C55H71MgN4O5 [8] + 0.01 O2 O2_O2 [4] + 0.99 Oxidized ferredoxin_R [4] + Plastocyanin(Cu+)_R [6] → 0.99 Reduced ferredoxin_R [4] + Plastocyanin(Cu2+)_R [6] + 0.01 Superoxide anion_O2 [4] + PSI reaction center P700_C55H71MgN4O5 [8]. Oxidizedferredoxin+PSIreactioncenterP700,excited+O2O2+Plastocyanin(Cu+)=>Superoxideanion+Plastocyanin(Cu2+)+Reducedferredoxin+PSIreactioncenterP700, encoded by SYNPCC7942_RS02075.
- H2O H2O_H2O [4] + CO2 CO2_CO2 [4] + 2 Reduced ferredoxin_R [4] + Plastoquinone_C53H80O2 [8] + 4 H+_H [4] → 2 Oxidized ferredoxin_R [4] + Plastoquinol_C53H82O2 [8] + 3 H+_H [6] + Bicarbonate_CHO3 [4]. H++H2OH2O+CO2CO2+Reducedferredoxin+Plastoquinone=>Oxidizedferredoxin+H++Bicarbonate+Plastoquinol, encoded by SYNPCC7942_RS06865. Closed in the default model.
- Bicarbonate_CHO3 [3] + Sodium_Na [3] ⇌ Bicarbonate_CHO3 [4] + Sodium_Na [4]. Bicarbonate+Sodium<=>Sodium+Bicarbonate, encoded by SYNPCC7942_RS07540.
- Bicarbonate_CHO3 [4] → Bicarbonate_CHO3 [5]. Bicarbonate=>Bicarbonate, no gene assigned.
- Potassium_K [3] + Sodium_Na [4] → Potassium_K [4] + Sodium_Na [3]. Potassium+Sodium=>Potassium+Sodium, encoded by SYNPCC7942_RS05550.
- Potassium_K [4] ⇌ Potassium_K [6]. Potassium<=>Potassium, encoded by SYNPCC7942_RS06320.
- 0.0214 5,6,7,8-Tetrahydrofolate_C19H21N7O6 [4] + 0.016 Coenzyme A_C21H32N7O16P3S [4] + 0.0107 Nicotinamide adenine dinucleotide phosphate_C21H25N7O17P3 [4] + 0.0096 Undecaprenyl diphosphate_C55H89O7P2 [4] + 0.0736 Spermidine_C7H22N3 [4] + 0.022 Lipoate (protein bound)_C8H13OS2 [4] + 0.6518 Fe2+ mitochondria_Fe [4] + 0.032 Nicotinamide adenine dinucleotide phosphate - reduced_C21H26N7O17P3 [4] + 0.022 Biotinyl 5 AMP C20H27N7O9PS_C20H27N7O9PS [4] + 0.022 Pyridoxal 5'-phosphate_C8H8NO6P [4] + 0.0214 5,10-Methylenetetrahydrofolate_C20H21N7O6 [4] + 1.5013 1-O-(L-erythro-biopterin-2-yl)-a-glucose_C15H25N5O8 [4] + 0.0213 Siroheme C42H36FeN4O16_C42H36FeN4O16 [4] + 0.0213 Heme O C49H56FeN4O5_C49FeH56N4O5 [4] + 0.015 Plastoquinone_C53H80O2 [8] + 0.0043 Nicotinamide adenine dinucleotide - reduced_C21H27N7O14P2 [4] + 0.0169 Phylloquinone_C31H46O2 [4] + 0.0013 Potassium_K [4] + 0.0213 Thiamine diphosphate_C12H16N4O7P2S [4] + 0.6518 Iron (Fe3+)_Fe [4] + 0.0214 Flavin adenine dinucleotide oxidized_C27H31N9O15P2 [4] + 0.0001 Sodium_Na [4] + 0.0213 5-Methyltetrahydrofolate_C20H23N7O6 [4] + 0.1708 Nicotinamide adenine dinucleotide_C21H26N7O14P2 [4] + 0.0043 Adenosylcobalamin_C72CoH100N18O17P [4] + 0.0344 Putrescine_C4H14N2 [4] → Biomass metabolite: cofactors and ions_null [4]. Undecaprenyldiphosphate+Sodium+5,6,7,8-Tetrahydrofolate+Spermidine+Thiaminediphosphate+Nicotinamideadeninedinucleotide+Flavinadeninedinucleotideoxidized+Lipoate(proteinbound)+Adenosylcobalamin+Plastoquinone+Biotinyl5AMPC20H27N7O9PS+CoenzymeA+Pyridoxal5'-phosphate+Nicotinamideadeninedinucleotide-reduced+Putrescine+Fe2+mitochondria+Iron(Fe3+)+5,10-Methylenetetrahydrofolate+5-Methyltetrahydrofolate+Phylloquinone+Nicotinamideadeninedinucleotidephosphate+Potassium+Nicotinamideadeninedinucleotidephosphate-reduced+SirohemeC42H36FeN4O16+1-O-(L-erythro-biopterin-2-yl)-a-glucose+HemeOC49H56FeN4O5=>Biomassmetabolite:cofactorsandions, no gene assigned.
- Sodium_Na [7] ⇌ Sodium_Na [3]. Sodium<=>Sodium, no gene assigned.
- H+_H [3] + Sodium_Na [4] ⇌ H+_H [4] + Sodium_Na [3]. Sodium+H+<=>H++Sodium, encoded by SYNPCC7942_RS11985.
- H+_H [4] → H+_H [3]. H+=>H+, encoded by SYNPCC7942_RS05090.
- H2O H2O_H2O [4] + ATP C10H12N5O13P3_C10H12N5O13P3 [4] + H+_H [3] → Phosphate_HO4P [4] + ADP C10H12N5O10P2_C10H12N5O10P2 [4] + 2 H+_H [4]. ATPC10H12N5O13P3+H2OH2O+H+=>H++Phosphate+ADPC10H12N5O10P2, no gene assigned.
- 2 Plastoquinol_C53H82O2 [9] + O2 O2_O2 [4] + 4 H+_H [4] → 2 H2O H2O_H2O [4] + 2 Plastoquinone_C53H80O2 [9] + 4 H+_H [3]. H++Plastoquinol+O2O2=>H2OH2O+Plastoquinone+H+, encoded by SYNPCC7942_RS08975.
- Nicotinamide adenine dinucleotide phosphate - reduced_C21H26N7O17P3 [4] + Plastoquinone_C53H80O2 [9] + H+_H [3] + Sodium_Na [4] → Plastoquinol_C53H82O2 [9] + Nicotinamide adenine dinucleotide phosphate_C21H25N7O17P3 [4] + Sodium_Na [3]. Nicotinamideadeninedinucleotidephosphate-reduced+Sodium+Plastoquinone+H+=>Nicotinamideadeninedinucleotidephosphate+Plastoquinol+Sodium, encoded by SYNPCC7942_RS07535.
- H+_H [3] + N-Acetyl-D-glucosamine(anhydrous)N-Acetylmuramic acid_C19H29N2O12 [3] → H+_H [4] + N-Acetyl-D-glucosamine(anhydrous)N-Acetylmuramic acid_C19H29N2O12 [4]. N-Acetyl-D-glucosamine(anhydrous)N-Acetylmuramicacid+H+=>N-Acetyl-D-glucosamine(anhydrous)N-Acetylmuramicacid+H+, no gene assigned.
- O2 O2_O2 [4] + 4 Plastocyanin(Cu+)_R [6] + 7.6 H+_H [4] → 2 H2O H2O_H2O [4] + 4 Plastocyanin(Cu2+)_R [6] + 3.6 H+_H [6]. H++O2O2+Plastocyanin(Cu+)=>Plastocyanin(Cu2+)+H++H2OH2O, encoded by SYNPCC7942_RS13255.
- Chloride_Cl [4] + H+_H [4] → Chloride_Cl [3] + H+_H [3]. Chloride+H+=>Chloride+H+, encoded by SYNPCC7942_RS08050.
- Chloride_Cl [7] ⇌ Chloride_Cl [3]. Chloride<=>Chloride, no gene assigned.
- N-Acetyl-D-glucosamine(anhydrous)N-Acetylmuramyl-tetrapeptide_C37H57N7O20 [3] + H+_H [3] → N-Acetyl-D-glucosamine(anhydrous)N-Acetylmuramyl-tetrapeptide_C37H57N7O20 [4] + H+_H [4]. N-Acetyl-D-glucosamine(anhydrous)N-Acetylmuramyl-tetrapeptide+H+=>N-Acetyl-D-glucosamine(anhydrous)N-Acetylmuramyl-tetrapeptide+H+, no gene assigned.
- H2O H2O_H2O [4] + CO2 CO2_CO2 [4] + 2 Reduced ferredoxin_R [4] + Plastoquinone_C53H80O2 [8] + 4 H+_H [4] → 2 Oxidized ferredoxin_R [4] + Plastoquinol_C53H82O2 [8] + 3 H+_H [6] + Bicarbonate_CHO3 [4]. H++H2OH2O+CO2CO2+Reducedferredoxin+Plastoquinone=>Oxidizedferredoxin+H++Bicarbonate+Plastoquinol, encoded by SYNPCC7942_RS06865.
- Plastoquinone_C53H80O2 [9] + Nicotinamide adenine dinucleotide - reduced_C21H27N7O14P2 [4] + H+_H [4] → Plastoquinol_C53H82O2 [9] + Nicotinamide adenine dinucleotide_C21H26N7O14P2 [4]. H++Nicotinamideadeninedinucleotide-reduced+Plastoquinone=>Nicotinamideadeninedinucleotide+Plastoquinol, encoded by SYNPCC7942_RS01005.
- H2O H2O_H2O [4] + ATP C10H12N5O13P3_C10H12N5O13P3 [4] + Zinc_Zn [3] ⇌ Phosphate_HO4P [4] + ADP C10H12N5O10P2_C10H12N5O10P2 [4] + H+_H [4] + Zinc_Zn [4]. ATPC10H12N5O13P3+H2OH2O+Zinc<=>H++Zinc+Phosphate+ADPC10H12N5O10P2 (EC 3.6.3.5), encoded by SYNPCC7942_RS06730.
- 2 Reduced ferredoxin_R [4] + Plastoquinone_C53H80O2 [8] + 5 H+_H [4] → 2 Oxidized ferredoxin_R [4] + Plastoquinol_C53H82O2 [8] + 3 H+_H [6]. H++Reducedferredoxin+Plastoquinone=>Oxidizedferredoxin+H++Plastoquinol, encoded by SYNPCC7942_RS06865. Closed in the default model.
- 2 Reduced ferredoxin_R [4] + Plastoquinone_C53H80O2 [8] + 5 H+_H [4] → 2 Oxidized ferredoxin_R [4] + Plastoquinol_C53H82O2 [8] + 3 H+_H [6]. H++Reducedferredoxin+Plastoquinone=>Oxidizedferredoxin+H++Plastoquinol, encoded by SYNPCC7942_RS06865.
- H+_H [4] ⇌ H+_H [5]. H+<=>H+, no gene assigned.
- H+_H [7] ⇌ H+_H [3]. H+<=>H+, no gene assigned.
- Photosystem I excited chlorophyll A, Qy band (long wavelength)_C55H72MgN4O5 [4] + PSI reaction center P700_C55H71MgN4O5 [8] → PSI reaction center P700, excited_C55H71MgN4O5 [8] + Chlorophyll a_C55H72MgN4O5 [4]. PhotosystemIexcitedchlorophyllA,Qyband(longwavelength)+PSIreactioncenterP700=>PSIreactioncenterP700,excited+Chlorophylla, encoded by SYNPCC7942_RS02075.
- Photon (400nm-420nm)_Z [7] + 0.008 Zeaxanthin_C40H56O2 [4] + 0.092 Beta-Carotene_C40H56 [4] + 0.9 Chlorophyll a_C55H72MgN4O5 [4] → 0.008 Zeaxanthin (excited)_C40H56O2Z [4] + 0.092 Excited beta-carotene_C40H56Z [4] + 0.9 Excited chlorophyll A, Soret band (short wavelength)_C55H72MgN4O5 [4]. Photon(400nm-420nm)+Beta-Carotene+Chlorophylla+Zeaxanthin=>Excitedbeta-carotene+ExcitedchlorophyllA,Soretband(shortwavelength)+Zeaxanthin(excited), no gene assigned.
- Photon (420nm-440nm)_Z [7] + 0.012 Zeaxanthin_C40H56O2 [4] + 0.138 Beta-Carotene_C40H56 [4] + 0.85 Chlorophyll a_C55H72MgN4O5 [4] → 0.012 Zeaxanthin (excited)_C40H56O2Z [4] + 0.138 Excited beta-carotene_C40H56Z [4] + 0.85 Excited chlorophyll A, Soret band (short wavelength)_C55H72MgN4O5 [4]. Photon(420nm-440nm)+Beta-Carotene+Chlorophylla+Zeaxanthin=>Excitedbeta-carotene+ExcitedchlorophyllA,Soretband(shortwavelength)+Zeaxanthin(excited), no gene assigned.
- 0.024 Zeaxanthin_C40H56O2 [4] + Photon (417 to 472 nm, indigo/blue)_Z [7] + 0.276 Beta-Carotene_C40H56 [4] + 0.7 Chlorophyll a_C55H72MgN4O5 [4] → 0.024 Zeaxanthin (excited)_C40H56O2Z [4] + 0.276 Excited beta-carotene_C40H56Z [4] + 0.7 Excited chlorophyll A, Soret band (short wavelength)_C55H72MgN4O5 [4]. Beta-Carotene+Photon(417to472nm,indigo/blue)+Chlorophylla+Zeaxanthin=>Excitedbeta-carotene+ExcitedchlorophyllA,Soretband(shortwavelength)+Zeaxanthin(excited), no gene assigned.
- Photon (680nm-700nm)_Z [7] + Chlorophyll a_C55H72MgN4O5 [4] → 0.9 Photosystem I excited chlorophyll A, Qy band (long wavelength)_C55H72MgN4O5 [4] + 0.1 Photosystem II excited chlorophyll A, Qy band (long wavelength)_C55H72MgN4O5 [4]. Chlorophylla+Photon(680nm-700nm)=>PhotosystemIexcitedchlorophyllA,Qyband(longwavelength)+PhotosystemIIexcitedchlorophyllA,Qyband(longwavelength), no gene assigned.
- PSII reaction center P680_C55H71MgN4O5 [8] + Photosystem II excited chlorophyll A, Qy band (long wavelength)_C55H72MgN4O5 [4] → Chlorophyll a_C55H72MgN4O5 [4] + PSII reaction center P680, excited_C55H71MgN4O5 [8]. PSIIreactioncenterP680+PhotosystemIIexcitedchlorophyllA,Qyband(longwavelength)=>PSIIreactioncenterP680,excited+Chlorophylla, encoded by SYNPCC7942_RS01140.
- PSI reaction center P700, excited_C55H71MgN4O5 [8] + O2 O2_O2 [4] + Plastocyanin(Cu+)_R [6] → Plastocyanin(Cu2+)_R [6] + Superoxide anion_O2 [4] + PSI reaction center P700_C55H71MgN4O5 [8]. PSIreactioncenterP700,excited+O2O2+Plastocyanin(Cu+)=>Superoxideanion+Plastocyanin(Cu2+)+PSIreactioncenterP700, no gene assigned.
- All-trans-Phytoene_C40H64 [4] + 2 Plastoquinone_C53H80O2 [8] → 9,15,9-tricis-zeta-Carotene_C40H60 [4] + 2 Plastoquinol_C53H82O2 [8]. All-trans-Phytoene+Plastoquinone=>9,15,9-tricis-zeta-Carotene+Plastoquinol, encoded by SYNPCC7942_RS10055.
- 9,9-dicis-zeta-Carotene_C40H60 [4] + 2 Plastoquinone_C53H80O2 [8] → 2 Plastoquinol_C53H82O2 [8] + 7,9,7,9-tetracis-Lycopene_C40H56 [4]. 9,9-dicis-zeta-Carotene+Plastoquinone=>Plastoquinol+7,9,7,9-tetracis-Lycopene, encoded by SYNPCC7942_RS07730.
- 1080 H2O H2O_H2O [4] + 360 ATP C10H12N5O13P3_C10H12N5O13P3 [4] + 720 GTP C10H12N5O14P3_C10H12N5O14P3 [4] + Damaged PSII D1 protein_R [8] → 1080 Phosphate_HO4P [4] + PSII D1 protein_R [8] + 360 ADP C10H12N5O10P2_C10H12N5O10P2 [4] + 720 GDP C10H12N5O11P2_C10H12N5O11P2 [4] + 1080 H+_H [4]. DamagedPSIID1protein+ATPC10H12N5O13P3+H2OH2O+GTPC10H12N5O14P3=>GDPC10H12N5O11P2+H++PSIID1protein+Phosphate+ADPC10H12N5O10P2, no gene assigned.
- H2O H2O_H2O [6] ⇌ H2O H2O_H2O [4]. H2OH2O<=>H2OH2O, no gene assigned.
- Copper_Cu [7] ⇌ Copper_Cu [3]. Copper<=>Copper, no gene assigned.
- H2O H2O_H2O [4] + ATP C10H12N5O13P3_C10H12N5O13P3 [4] + Copper_Cu [3] → Phosphate_HO4P [4] + ADP C10H12N5O10P2_C10H12N5O10P2 [4] + Copper_Cu [4] + H+_H [4]. ATPC10H12N5O13P3+H2OH2O+Copper=>H++Copper+Phosphate+ADPC10H12N5O10P2 (EC 3.6.3.4), encoded by SYNPCC7942_RS08020.
- Photon (600nm-620nm)_Z [7] + (3Z)-Phycocyanobilin_C33H36N4O6 [4] → Excited phycocyanin_C33H36N4O6Z [4]. (3Z)-Phycocyanobilin+Photon(600nm-620nm)=>Excitedphycocyanin, no gene assigned.
- O2 O2_O2 [7] ⇌ O2 O2_O2 [3]. O2O2<=>O2O2, no gene assigned.
- Photon (500nm-520nm)_Z [7] + 0.08 Zeaxanthin_C40H56O2 [4] + 0.92 Beta-Carotene_C40H56 [4] → 0.08 Zeaxanthin (excited)_C40H56O2Z [4] + 0.92 Excited beta-carotene_C40H56Z [4]. Photon(500nm-520nm)+Beta-Carotene+Zeaxanthin=>Excitedbeta-carotene+Zeaxanthin(excited), no gene assigned.
- O2 O2_O2 [4] → O2 O2_O2 [5]. O2O2=>O2O2, no gene assigned.
- H2O H2O_H2O [4] + ATP C10H12N5O13P3_C10H12N5O13P3 [4] + D-Alanine_C3H7NO2 [3] → Phosphate_HO4P [4] + D-Alanine_C3H7NO2 [4] + ADP C10H12N5O10P2_C10H12N5O10P2 [4] + H+_H [4]. ATPC10H12N5O13P3+H2OH2O+D-Alanine=>H++D-Alanine+Phosphate+ADPC10H12N5O10P2, encoded by SYNPCC7942_RS11355.
- L-Arginine_C6H15N4O2 [7] ⇌ L-Arginine_C6H15N4O2 [3]. L-Arginine<=>L-Arginine, no gene assigned.
- H2O H2O_H2O [4] + ATP C10H12N5O13P3_C10H12N5O13P3 [4] + L-Arginine_C6H15N4O2 [3] → Phosphate_HO4P [4] + ADP C10H12N5O10P2_C10H12N5O10P2 [4] + H+_H [4] + L-Arginine_C6H15N4O2 [4]. ATPC10H12N5O13P3+L-Arginine+H2OH2O=>L-Arginine+H++Phosphate+ADPC10H12N5O10P2 (EC 3.6.3.21), encoded by SYNPCC7942_RS01255.
- Nitrite_NO2 [7] ⇌ Nitrite_NO2 [3]. Nitrite<=>Nitrite, no gene assigned.
- H2O H2O_H2O [4] + ATP C10H12N5O13P3_C10H12N5O13P3 [4] + Nitrite_NO2 [3] → Phosphate_HO4P [4] + ADP C10H12N5O10P2_C10H12N5O10P2 [4] + Nitrite_NO2 [4] + H+_H [4]. ATPC10H12N5O13P3+H2OH2O+Nitrite=>H++Phosphate+ADPC10H12N5O10P2+Nitrite, encoded by SYNPCC7942_RS10670.
- 2-Phosphoglycolate_C2H2O6P [5] → 2-Phosphoglycolate_C2H2O6P [4]. 2-Phosphoglycolate=>2-Phosphoglycolate, no gene assigned.
- 3-Phospho-D-glycerate_C3H4O7P [5] → 3-Phospho-D-glycerate_C3H4O7P [4]. 3-Phospho-D-glycerate=>3-Phospho-D-glycerate, no gene assigned.
- Cyanate_CNO [7] ⇌ Cyanate_CNO [3]. Cyanate<=>Cyanate, no gene assigned.
- H2O H2O_H2O [4] + ATP C10H12N5O13P3_C10H12N5O13P3 [4] + Cyanate_CNO [3] → Phosphate_HO4P [4] + Cyanate_CNO [4] + ADP C10H12N5O10P2_C10H12N5O10P2 [4] + H+_H [4]. ATPC10H12N5O13P3+Cyanate+H2OH2O=>H++Cyanate+Phosphate+ADPC10H12N5O10P2, encoded by SYNPCC7942_RS10670.
- Photon (620nm-640nm)_Z [7] + (3Z)-Phycocyanobilin_C33H36N4O6 [4] → Excited phycocyanin_C33H36N4O6Z [4]. (3Z)-Phycocyanobilin+Photon(620nm-640nm)=>Excitedphycocyanin, no gene assigned.
- H2O H2O_H2O [4] + ATP C10H12N5O13P3_C10H12N5O13P3 [4] + O-antigen oligosaccharide (Synechococcus elongatus 7942)_null [4] → Phosphate_HO4P [4] + O-antigen oligosaccharide (Synechococcus elongatus 7942)_null [3] + ADP C10H12N5O10P2_C10H12N5O10P2 [4] + H+_H [4]. ATPC10H12N5O13P3+O-antigenoligosaccharide(Synechococcuselongatus7942)+H2OH2O=>H++O-antigenoligosaccharide(Synechococcuselongatus7942)+Phosphate+ADPC10H12N5O10P2, encoded by SYNPCC7942_RS06375.
- Fe2+ mitochondria_Fe [7] ⇌ Fe2+ mitochondria_Fe [3]. Fe2+mitochondria<=>Fe2+mitochondria, no gene assigned.
- 2 Undecaprenyl-diphospho-N-acetylmuramoyl-(N-acetylglucosamine)-L-ala-D-glu-meso-2,6-diaminopimeloyl-D-ala-D-ala_C95H152N8O28P2 [4] → Two linked disacharide pentapeptide murein units (uncrosslinked, middle of chain)_C80H124N16O42 [3] + 2 Undecaprenyl diphosphate_C55H89O7P2 [4] + 2 H+_H [4]. Undecaprenyl-diphospho-N-acetylmuramoyl-(N-acetylglucosamine)-L-ala-D-glu-meso-2,6-diaminopimeloyl-D-ala-D-ala=>Undecaprenyldiphosphate+H++Twolinkeddisacharidepentapeptidemureinunits(uncrosslinked,middleofchain), encoded by SYNPCC7942_RS10355.
- Two linked disacharide pentapeptide murein units (uncrosslinked, middle of chain)_C80H124N16O42 [3] + Undecaprenyl-diphospho-N-acetylmuramoyl-(N-acetylglucosamine)-L-ala-D-glu-meso-2,6-diaminopimeloyl-D-ala-D-ala_C95H152N8O28P2 [4] → Undecaprenyl diphosphate_C55H89O7P2 [4] + Three linked disacharide pentapeptide murein units (uncrosslinked, middle of chain)_C120H186N24O63 [3] + H+_H [4]. Undecaprenyl-diphospho-N-acetylmuramoyl-(N-acetylglucosamine)-L-ala-D-glu-meso-2,6-diaminopimeloyl-D-ala-D-ala+Twolinkeddisacharidepentapeptidemureinunits(uncrosslinked,middleofchain)=>Undecaprenyldiphosphate+H++Threelinkeddisacharidepentapeptidemureinunits(uncrosslinked,middleofchain), encoded by SYNPCC7942_RS10355.
- 0.694139 O-antigen bound to core oligosaccharide lipid A (Synechococcus elongatus 7942)_null [7] + 0.192214 Three linked disacharide pentapeptide murein units (uncrosslinked, middle of chain)_C120H186N24O63 [3] → Cell wall component of biomass_null [4]. Threelinkeddisacharidepentapeptidemureinunits(uncrosslinked,middleofchain)+O-antigenboundtocoreoligosaccharidelipidA(Synechococcuselongatus7942)=>Cellwallcomponentofbiomass, no gene assigned.
- Potassium_K [7] ⇌ Potassium_K [3]. Potassium<=>Potassium, no gene assigned.
- H2O H2O_H2O [4] + ATP C10H12N5O13P3_C10H12N5O13P3 [4] + Potassium_K [3] → Phosphate_HO4P [4] + ADP C10H12N5O10P2_C10H12N5O10P2 [4] + Potassium_K [4] + H+_H [4]. Potassium+ATPC10H12N5O13P3+H2OH2O=>H++Potassium+Phosphate+ADPC10H12N5O10P2 (EC 3.6.3.10, 3.6.3.12), encoded by SYNPCC7942_RS08505.
- Co2+_Co [7] ⇌ Co2+_Co [3]. Co2+<=>Co2+, no gene assigned.
- H2O H2O_H2O [4] + Co2+_Co [3] + ATP C10H12N5O13P3_C10H12N5O13P3 [4] → Co2+_Co [4] + Phosphate_HO4P [4] + ADP C10H12N5O10P2_C10H12N5O10P2 [4] + H+_H [4]. ATPC10H12N5O13P3+H2OH2O+Co2+=>H++Co2++Phosphate+ADPC10H12N5O10P2, encoded by SYNPCC7942_RS11895.
- Plastoquinol_C53H82O2 [4] → Plastoquinol_C53H82O2 [9]. Plastoquinol=>Plastoquinol, no gene assigned.
- Bicarbonate_CHO3 [7] ⇌ Bicarbonate_CHO3 [3]. Bicarbonate<=>Bicarbonate, no gene assigned.
- H2O H2O_H2O [4] + ATP C10H12N5O13P3_C10H12N5O13P3 [4] + Bicarbonate_CHO3 [3] → Phosphate_HO4P [4] + ADP C10H12N5O10P2_C10H12N5O10P2 [4] + H+_H [4] + Bicarbonate_CHO3 [4]. ATPC10H12N5O13P3+H2OH2O+Bicarbonate=>H++Phosphate+ADPC10H12N5O10P2+Bicarbonate, encoded by SYNPCC7942_RS07605.
- O2 O2_O2 [3] ⇌ O2 O2_O2 [4]. O2O2<=>O2O2, no gene assigned.
- Nickel_Ni [7] ⇌ Nickel_Ni [3]. Nickel<=>Nickel, no gene assigned.
- H2O H2O_H2O [4] + Nickel_Ni [3] + ATP C10H12N5O13P3_C10H12N5O13P3 [4] → Nickel_Ni [4] + Phosphate_HO4P [4] + ADP C10H12N5O10P2_C10H12N5O10P2 [4] + H+_H [4]. ATPC10H12N5O13P3+H2OH2O+Nickel=>H++Nickel+Phosphate+ADPC10H12N5O10P2 (EC 3.6.3.24), encoded by SYNPCC7942_RS08020.
- Methanol_CH4O1 [7] ⇌ Methanol_CH4O1 [3]. Methanol<=>Methanol, no gene assigned.
- Methanol_CH4O1 [3] ⇌ Methanol_CH4O1 [4]. Methanol<=>Methanol, no gene assigned.
- Ammonium_H4N [7] ⇌ Ammonium_H4N [3]. Ammonium<=>Ammonium, no gene assigned.
- Ammonium_H4N [3] → Ammonium_H4N [4]. Ammonium=>Ammonium, encoded by SYNPCC7942_RS02260.
- 0.08 Zeaxanthin_C40H56O2 [4] + Photon (460nm-480nm)_Z [7] + 0.92 Beta-Carotene_C40H56 [4] → 0.08 Zeaxanthin (excited)_C40H56O2Z [4] + 0.92 Excited beta-carotene_C40H56Z [4]. Beta-Carotene+Photon(460nm-480nm)+Zeaxanthin=>Excitedbeta-carotene+Zeaxanthin(excited), no gene assigned.
- Photon (640nm-660nm)_Z [7] + Protochlorophyllide_C35H31MgN4O5 [4] → Excited protochlorophyllide_C35H31MgN4O5 [4]. Protochlorophyllide+Photon(640nm-660nm)=>Excitedprotochlorophyllide, encoded by SYNPCC7942_RS12700.
- Plastoquinol_C53H82O2 [4] → Plastoquinol_C53H82O2 [8]. Plastoquinol=>Plastoquinol, no gene assigned.
- Photon (420nm-440nm)_Z [7] + Protochlorophyllide_C35H31MgN4O5 [4] → Excited protochlorophyllide_C35H31MgN4O5 [4]. Protochlorophyllide+Photon(420nm-440nm)=>Excitedprotochlorophyllide, encoded by SYNPCC7942_RS12700.
- Photon (580nm-600nm)_Z [7] + (3Z)-Phycocyanobilin_C33H36N4O6 [4] → Excited phycocyanin_C33H36N4O6Z [4]. (3Z)-Phycocyanobilin+Photon(580nm-600nm)=>Excitedphycocyanin, no gene assigned.
- Manganese_Mn [7] ⇌ Manganese_Mn [3]. Manganese<=>Manganese, no gene assigned.
- H2O H2O_H2O [4] + ATP C10H12N5O13P3_C10H12N5O13P3 [4] + Manganese_Mn [3] → Phosphate_HO4P [4] + ADP C10H12N5O10P2_C10H12N5O10P2 [4] + Manganese_Mn [4] + H+_H [4]. ATPC10H12N5O13P3+H2OH2O+Manganese=>H++Phosphate+ADPC10H12N5O10P2+Manganese (EC 3.6.3.35), encoded by SYNPCC7942_RS06730.
- CO2 CO2_CO2 [3] ⇌ CO2 CO2_CO2 [4]. CO2CO2<=>CO2CO2, no gene assigned.
- H2O H2O_H2O [7] ⇌ H2O H2O_H2O [3]. H2OH2O<=>H2OH2O, no gene assigned.
- 0.08 Zeaxanthin_C40H56O2 [4] + 0.92 Beta-Carotene_C40H56 [4] + Photon (451 to 526 nm, blue/green)_Z [7] → 0.08 Zeaxanthin (excited)_C40H56O2Z [4] + 0.92 Excited beta-carotene_C40H56Z [4]. Beta-Carotene+Photon(451to526nm,blue/green)+Zeaxanthin=>Excitedbeta-carotene+Zeaxanthin(excited), no gene assigned.
- H2O H2O_H2O [4] ⇌ H2O H2O_H2O [5]. H2OH2O<=>H2OH2O, no gene assigned.
- Phosphate_HO4P [7] ⇌ Phosphate_HO4P [3]. Phosphate<=>Phosphate, no gene assigned.
- H2O H2O_H2O [4] + ATP C10H12N5O13P3_C10H12N5O13P3 [4] + Phosphate_HO4P [3] → 2 Phosphate_HO4P [4] + ADP C10H12N5O10P2_C10H12N5O10P2 [4] + H+_H [4]. ATPC10H12N5O13P3+Phosphate+H2OH2O=>H++Phosphate+ADPC10H12N5O10P2 (EC 3.6.3.27), encoded by SYNPCC7942_RS12405.
- L-Glutamine_C5H10N2O3 [7] ⇌ L-Glutamine_C5H10N2O3 [3]. L-Glutamine<=>L-Glutamine, no gene assigned.
- H2O H2O_H2O [4] + ATP C10H12N5O13P3_C10H12N5O13P3 [4] + L-Glutamine_C5H10N2O3 [3] → Phosphate_HO4P [4] + ADP C10H12N5O10P2_C10H12N5O10P2 [4] + H+_H [4] + L-Glutamine_C5H10N2O3 [4]. L-Glutamine+ATPC10H12N5O13P3+H2OH2O=>H++L-Glutamine+Phosphate+ADPC10H12N5O10P2 (EC 3.6.3.21), encoded by SYNPCC7942_RS01255.
- Magnesium_Mg [7] ⇌ Magnesium_Mg [3]. Magnesium<=>Magnesium, encoded by SYNPCC7942_RS07015.
- H2O H2O_H2O [4] + ATP C10H12N5O13P3_C10H12N5O13P3 [4] + Magnesium_Mg [3] → Phosphate_HO4P [4] + Magnesium_Mg [4] + ADP C10H12N5O10P2_C10H12N5O10P2 [4] + H+_H [4]. ATPC10H12N5O13P3+H2OH2O+Magnesium=>Magnesium+H++Phosphate+ADPC10H12N5O10P2 (EC 3.6.3.2), encoded by SYNPCC7942_RS06500.
- Calcium_Ca [7] ⇌ Calcium_Ca [3]. Calcium<=>Calcium (EC 3.6.3.8), no gene assigned.
- H2O H2O_H2O [4] + ATP C10H12N5O13P3_C10H12N5O13P3 [4] + Calcium_Ca [3] → Phosphate_HO4P [4] + Calcium_Ca [4] + ADP C10H12N5O10P2_C10H12N5O10P2 [4] + H+_H [4]. ATPC10H12N5O13P3+H2OH2O+Calcium=>H++Calcium+Phosphate+ADPC10H12N5O10P2 (EC 3.6.3.8), encoded by SYNPCC7942_RS05555.
- Calcium_Ca [4] → Calcium_Ca [3]. Calcium=>Calcium, encoded by SYNPCC7942_RS00120.
- D-Ribulose 1,5-bisphosphate_C5H8O11P2 [4] → D-Ribulose 1,5-bisphosphate_C5H8O11P2 [5]. D-Ribulose1,5-bisphosphate=>D-Ribulose1,5-bisphosphate, no gene assigned.
- Sulfate_O4S [7] ⇌ Sulfate_O4S [3]. Sulfate<=>Sulfate, no gene assigned.
- H2O H2O_H2O [4] + ATP C10H12N5O13P3_C10H12N5O13P3 [4] + Sulfate_O4S [3] → Phosphate_HO4P [4] + Sulfate_O4S [4] + ADP C10H12N5O10P2_C10H12N5O10P2 [4] + H+_H [4]. Sulfate+ATPC10H12N5O13P3+H2OH2O=>H++Phosphate+ADPC10H12N5O10P2+Sulfate (EC 3.6.3.25), encoded by SYNPCC7942_RS08560.
- Nitrate_NO3 [7] ⇌ Nitrate_NO3 [3]. Nitrate<=>Nitrate, no gene assigned.
- H2O H2O_H2O [4] + ATP C10H12N5O13P3_C10H12N5O13P3 [4] + Nitrate_NO3 [3] → Phosphate_HO4P [4] + Nitrate_NO3 [4] + ADP C10H12N5O10P2_C10H12N5O10P2 [4] + H+_H [4]. ATPC10H12N5O13P3+H2OH2O+Nitrate=>H++Nitrate+Phosphate+ADPC10H12N5O10P2 (EC 3.6.3.26), encoded by SYNPCC7942_RS06335.
- Photon (520nm-540nm)_Z [7] + (3Z)-Phycocyanobilin_C33H36N4O6 [4] → Excited phycocyanin_C33H36N4O6Z [4]. Photon(520nm-540nm)+(3Z)-Phycocyanobilin=>Excitedphycocyanin, no gene assigned.
- Spermidine_C7H22N3 [7] ⇌ Spermidine_C7H22N3 [3]. Spermidine<=>Spermidine, no gene assigned.
- H2O H2O_H2O [4] + ATP C10H12N5O13P3_C10H12N5O13P3 [4] + Spermidine_C7H22N3 [3] → Phosphate_HO4P [4] + Spermidine_C7H22N3 [4] + ADP C10H12N5O10P2_C10H12N5O10P2 [4] + H+_H [4]. Spermidine+ATPC10H12N5O13P3+H2OH2O=>H++Phosphate+ADPC10H12N5O10P2+Spermidine (EC 3.6.3.31), encoded by SYNPCC7942_RS11515.
- Iron (Fe3+)_Fe [7] ⇌ Iron (Fe3+)_Fe [3]. Iron(Fe3+)<=>Iron(Fe3+), no gene assigned.
- H2O H2O_H2O [4] + ATP C10H12N5O13P3_C10H12N5O13P3 [4] + Iron (Fe3+)_Fe [3] → Phosphate_HO4P [4] + ADP C10H12N5O10P2_C10H12N5O10P2 [4] + Iron (Fe3+)_Fe [4] + H+_H [4]. ATPC10H12N5O13P3+H2OH2O+Iron(Fe3+)=>H++Phosphate+ADPC10H12N5O10P2+Iron(Fe3+) (EC 3.6.3.30), encoded by SYNPCC7942_RS07195.
- O2 O2_O2 [6] ⇌ O2 O2_O2 [4]. O2O2<=>O2O2, no gene assigned.
- H2O H2O_H2O [4] + D-Alanyl-D-alanine_C6H12N2O3 [3] + ATP C10H12N5O13P3_C10H12N5O13P3 [4] → D-Alanyl-D-alanine_C6H12N2O3 [4] + Phosphate_HO4P [4] + ADP C10H12N5O10P2_C10H12N5O10P2 [4] + H+_H [4]. ATPC10H12N5O13P3+H2OH2O+D-Alanyl-D-alanine=>H++D-Alanyl-D-alanine+Phosphate+ADPC10H12N5O10P2, encoded by SYNPCC7942_RS11355.
- Photon (640nm-660nm)_Z [7] + (3Z)-Phycocyanobilin_C33H36N4O6 [4] → Excited phycocyanin_C33H36N4O6Z [4]. Photon(640nm-660nm)+(3Z)-Phycocyanobilin=>Excitedphycocyanin, no gene assigned.
- H2O H2O_H2O [3] ⇌ H2O H2O_H2O [4]. H2OH2O<=>H2OH2O, no gene assigned.
- H2O H2O_H2O [4] + ATP C10H12N5O13P3_C10H12N5O13P3 [4] + O-antigen bound to core oligosaccharide lipid A (Synechococcus elongatus 7942)_null [3] → Phosphate_HO4P [4] + ADP C10H12N5O10P2_C10H12N5O10P2 [4] + O-antigen bound to core oligosaccharide lipid A (Synechococcus elongatus 7942)_null [7] + H+_H [4]. O-antigenboundtocoreoligosaccharidelipidA(Synechococcuselongatus7942)+ATPC10H12N5O13P3+H2OH2O=>H++O-antigenboundtocoreoligosaccharidelipidA(Synechococcuselongatus7942)+Phosphate+ADPC10H12N5O10P2, no gene assigned.
- Photon (540nm-560nm)_Z [7] + (3Z)-Phycocyanobilin_C33H36N4O6 [4] → Excited phycocyanin_C33H36N4O6Z [4]. Photon(540nm-560nm)+(3Z)-Phycocyanobilin=>Excitedphycocyanin, no gene assigned.
- H2O H2O_H2O [4] + ATP C10H12N5O13P3_C10H12N5O13P3 [4] + Inner core oligosaccharide lipid A (Synechococcus elongatus 7942)_null [4] → Phosphate_HO4P [4] + ADP C10H12N5O10P2_C10H12N5O10P2 [4] + Inner core oligosaccharide lipid A (Synechococcus elongatus 7942)_null [3] + H+_H [4]. ATPC10H12N5O13P3+H2OH2O+InnercoreoligosaccharidelipidA(Synechococcuselongatus7942)=>H++Phosphate+ADPC10H12N5O10P2+InnercoreoligosaccharidelipidA(Synechococcuselongatus7942), encoded by SYNPCC7942_RS00405.
- Molybdate_MoO4 [7] ⇌ Molybdate_MoO4 [3]. Molybdate<=>Molybdate, no gene assigned.
- H2O H2O_H2O [4] + Molybdate_MoO4 [3] + ATP C10H12N5O13P3_C10H12N5O13P3 [4] → Molybdate_MoO4 [4] + Phosphate_HO4P [4] + ADP C10H12N5O10P2_C10H12N5O10P2 [4] + H+_H [4]. Molybdate+ATPC10H12N5O13P3+H2OH2O=>H++Phosphate+ADPC10H12N5O10P2+Molybdate (EC 3.6.3.29), encoded by SYNPCC7942_RS07820.
- Photon (660nm-680nm)_Z [7] + (3Z)-Phycocyanobilin_C33H36N4O6 [4] → Excited phycocyanin_C33H36N4O6Z [4]. (3Z)-Phycocyanobilin+Photon(660nm-680nm)=>Excitedphycocyanin, no gene assigned.
- Putrescine_C4H14N2 [7] ⇌ Putrescine_C4H14N2 [3]. Putrescine<=>Putrescine, no gene assigned.
- H2O H2O_H2O [4] + ATP C10H12N5O13P3_C10H12N5O13P3 [4] + Putrescine_C4H14N2 [3] → Phosphate_HO4P [4] + ADP C10H12N5O10P2_C10H12N5O10P2 [4] + H+_H [4] + Putrescine_C4H14N2 [4]. ATPC10H12N5O13P3+H2OH2O+Putrescine=>H++Putrescine+Phosphate+ADPC10H12N5O10P2 (EC 3.6.3.31), encoded by SYNPCC7942_RS11515.
- Photon (560nm-580nm)_Z [7] + (3Z)-Phycocyanobilin_C33H36N4O6 [4] → Excited phycocyanin_C33H36N4O6Z [4]. (3Z)-Phycocyanobilin+Photon(560nm-580nm)=>Excitedphycocyanin, no gene assigned.
- H2O H2O_H2O [4] + ATP C10H12N5O13P3_C10H12N5O13P3 [4] + L-alanine-D-glutamate-meso-2,6-diaminoheptanedioate-D-alanine_C18H30N5O9 [3] → Phosphate_HO4P [4] + L-alanine-D-glutamate-meso-2,6-diaminoheptanedioate-D-alanine_C18H30N5O9 [4] + ADP C10H12N5O10P2_C10H12N5O10P2 [4] + H+_H [4]. ATPC10H12N5O13P3+H2OH2O+L-alanine-D-glutamate-meso-2,6-diaminoheptanedioate-D-alanine=>H++Phosphate+ADPC10H12N5O10P2+L-alanine-D-glutamate-meso-2,6-diaminoheptanedioate-D-alanine, encoded by SYNPCC7942_RS11355.
- Zinc_Zn [7] ⇌ Zinc_Zn [3]. Zinc<=>Zinc, no gene assigned.
- CO2 CO2_CO2 [7] ⇌ CO2 CO2_CO2 [3]. CO2CO2<=>CO2CO2, no gene assigned.

Subsystem: Transporters pathway